One subsystem of 470565.129 (emmamglass/ProbioticsAndWomensHealth), a genome-scale metabolic model of Prevotella histicola: 3 reactions and 8 genes.
The model file names no subsystems; reactions are grouped by the subsystem or pathway that their identifiers have in BiGG, VMH, KEGG or MetaCyc, so a group may be only a fragment of its pathway.
Identifiers like bvs:BARVI_10620 are KEGG genes, often of other species, which seem to stand in for this genome's matching genes.

1. Digalactosylceramide galactohydrolase, EC 3.2.1.22
   Digalactosylceramide + H2O ⇌ beta D-Galactose + Cerebroside  (cytosol)
   Genes: bvs:BARVI_10620 or pfus:ADJ77_07260

2. Acylneuraminyl hydrolase, EC 3.2.1.18
   5-acetamido-3,5-dideoxy-D-glycero-beta-D-galacto-non-2-ulopyranosonate + Cerebroside ⇌ GM4 + H2O  (cytosol)
   Genes: pmz:HMPREF0659_A6973

3. R06099, EC 3.2.1.23
   LacCer + H2O ⇌ Glucocerebroside + alpha-D-Galactose  (cytosol)
   Genes: lpy:FIV34_05665 or pmz:HMPREF0659_A6062 or alus:STSP2_02529 or bsa:Bacsa_0882 or lrs:PX52LOC_03356

Subsystem: Sphingolipid metabolism